One subsystem of Path2Models BMID000000142617, a genome-scale metabolic model of Roseburia intestinalis M50/1: 13 reactions and 13 genes.
The model assigns no subsystems; reactions are grouped by the KEGG pathway of their KEGG reaction, so a group may be only a fragment of its pathway. Arrows are two-way because the pipeline did not curate directions.

1. D-fructose-1,6-bisphosphate D-glyceraldehyde-3-phosphate-lyase (glycerone-phosphate-forming), EC 4.1.2.13
   D-fructofuranose 1,6-bisphosphate(4-) <=> D-glyceraldehyde 3-phosphate + glycerone phosphate  (intracellular)
   Genes: ROI_30080

2. D-glyceraldehyde-3-phosphate aldose-ketose-isomerase, EC 5.3.1.1
   glycerone phosphate <=> D-glyceraldehyde 3-phosphate  (intracellular)
   Genes: ROI_38920

3. D-Fructose 1-phosphate D-glyceraldehyde-3-phosphate-lyase, EC 4.1.2.13
   D-glyceraldehyde + glycerone phosphate <=> D-fructofuranose 1-phosphate(2-)  (intracellular)
   Genes: ROI_30080

4. Protein-N(pai)-phosphohistidine:sugar N(pai)-phosphotransferase, EC 2.7.1.69
   2 H(+) + Protein histidine + D-fructofuranose 1-phosphate(2-) <=> beta-D-fructofuranose + Protein N(pi)-phospho-L-histidine  (intracellular)
   Genes: ROI_34320

5. ATP:D-fructose 6-phosphotransferase, EC 2.7.1.1, 2.7.1.4
   H(+) + ADP + beta-D-fructofuranose 6-phosphate(2-) <=> beta-D-fructofuranose + ATP  (intracellular)
   Genes: ROI_33930 or ROI_38280

6. ATP:D-fructose 1-phosphotransferase, EC 2.7.1.3
   H(+) + ADP + D-fructofuranose 1-phosphate(2-) <=> beta-D-fructofuranose + ATP  (intracellular)
   Genes: ROI_34320

7. ATP:D-fructose-1-phosphate 6-phosphotransferase, EC 2.7.1.56
   H(+) + D-fructofuranose 1,6-bisphosphate(4-) + ADP <=> ATP + D-fructofuranose 1-phosphate(2-)  (intracellular)
   Genes: ROI_34310

8. L-Fuculose-1-phosphate lactaldehyde-lyase, EC 4.1.2.17
   (S)-lactaldehyde + glycerone phosphate <=> L-fuculose 1-phosphate(2-)  (intracellular)
   Genes: ROI_13770

9. ATP:D-fructose-6-phosphate 1-phosphotransferase, EC 2.7.1.11
   H(+) + D-fructofuranose 1,6-bisphosphate(4-) + ADP <=> ATP + beta-D-fructofuranose 6-phosphate(2-)  (intracellular)
   Genes: ROI_00890 or ROI_37250 or ROI_40970 or ROI_13400

10. D-Fructose-1,6-bisphosphate 1-phosphohydrolase, EC 3.1.3.11
   H2O + D-fructofuranose 1,6-bisphosphate(4-) <=> beta-D-fructofuranose 6-phosphate(2-) + phosphate  (intracellular)
   Genes: ROI_13400 or ROI_00890 or ROI_37250 or ROI_40970

11. diphosphate:D-fructose-6-phosphate 1-phosphotransferase, EC 2.7.1.90
   H(+) + D-fructofuranose 1,6-bisphosphate(4-) + phosphate <=> diphosphate(3-) + beta-D-fructofuranose 6-phosphate(2-)  (intracellular)
   Genes: ROI_00890 or ROI_13400 or ROI_37250 or ROI_40970

12. GDP-L-fucose:NADP+ 4-oxidoreductase (3,5-epimerizing), EC 1.1.1.271
   H(+) + GDP-4-dehydro-6-deoxy-alpha-D-mannose(2-) + NADPH <=> GDP-beta-L-fucose(2-) + NADP(+)  (intracellular)
   Genes: ROI_08280

13. GDP-mannose 4,6-hydro-lyase (GDP-4-dehydro-6-deoxy-D-mannose-forming), EC 4.2.1.47
   H2O + GDP-4-dehydro-6-deoxy-alpha-D-mannose(2-) <=> GDP-alpha-D-mannose  (intracellular)
   Genes: ROI_08270

Genes: ROI_30080, ROI_38920, ROI_00890, ROI_37250, ROI_40970, ROI_13400, ROI_34320, ROI_33930, ROI_38280, ROI_08280, ROI_08270, ROI_34310, ROI_13770

Subsystem: Fructose and mannose metabolism